One subsystem of HOT1A3_3OrMore_gapfill_model_SEED_model (wosnat/HOT1A3-model), a genome-scale metabolic model of an organism or community that the file does not name: 18 reactions and 16 genes.
The model file names no subsystems; reactions are grouped by the subsystem or pathway that their identifiers have in BiGG, VMH, KEGG or MetaCyc, so a group may be only a fragment of its pathway.

1. ATP:shikimate 3-phosphotransferase, EC 2.7.1.71
   ATP + Shikimate -> ADP + H+ + 3-phosphoshikimate  (cytosol_0)
   Genes: ACZ81_RS01960

2. Phosphoenolpyruvate 3 phosphoshikimate 5 O 1 carboxyvinyl transferase, EC 2.5.1.19
   Phosphoenolpyruvate + 3-phosphoshikimate <-> Phosphate + 5-O--1-Carboxyvinyl-3-phosphoshikimate  (cytosol_0)
   Genes: ACZ81_RS10680

3. 5 O 1 Carboxyvinyl 3 phosphoshikimate phosphate lyase chorismate forming, EC 4.2.3.5
   5-O--1-Carboxyvinyl-3-phosphoshikimate -> Phosphate + Chorismate  (cytosol_0)
   Genes: ACZ81_RS05865

4. Chorismate pyruvate-lyase (amino-accepting), EC 4.1.3.27
   L-Glutamine + Chorismate -> Pyruvate + L-Glutamate + H+ + Anthranilate  (cytosol_0)
   Genes: ACZ81_RS06910 or ACZ81_RS06915

5. N 5 Phospho D ribosylanthranilate pyrophosphate phosphoribosyl transferase, EC 2.4.2.18
   Anthranilate + PRPP -> PPi + H+ + N-5-phosphoribosyl-anthranilate  (cytosol_0)
   Genes: ACZ81_RS06905

6. N-(5-Phospho-beta-D-ribosyl)anthranilate ketol-isomerase, EC 5.3.1.24
   N-5-phosphoribosyl-anthranilate <-> 1-(2-carboxyphenylamino)-1-deoxyribulose 5-phosphate  (cytosol_0)
   Genes: ACZ81_RS06900

7. 1 2 Carboxyphenylamino 1 deoxy D ribulose 5 phosphate carboxy lyasecyclizing, EC 4.1.1.48
   H+ + 1-(2-carboxyphenylamino)-1-deoxyribulose 5-phosphate -> H2O + CO2 + Indoleglycerol phosphate  (cytosol_0)
   Genes: ACZ81_RS06900

8. 1S 2R 1 C indol 3 ylglycerol 3 phosphate D glyceraldehyde 3 phosphate lyase, EC 4.1.2.8, 4.2.1.20
   Indoleglycerol phosphate <-> Glyceraldehyde3-phosphate + indol  (cytosol_0)
   Genes: ACZ81_RS06890 or ACZ81_RS06895

9. L serine hydro lyase adding indole L tryptophan forming, EC 4.2.1.122, 4.2.1.20
   L-Serine + indol -> H2O + L-Tryptophan  (cytosol_0)
   Genes: ACZ81_RS06890 or ACZ81_RS06895

10. Chorismate pyruvatemutase, EC 5.4.99.5
   Chorismate -> Prephenate  (cytosol_0)
   Genes: ACZ81_RS06290

11. Prephenate:NAD+ oxidoreductase(decarboxylating), EC 1.3.1.12
   NAD + Prephenate -> NADH + CO2 + p-hydroxyphenylpyruvate  (cytosol_0)
   Genes: ACZ81_RS06290

12. prephenate hydro lyase decarboxylating phenylpyruvate forming, EC 4.2.1.51, 4.2.1.91
   H+ + Prephenate -> H2O + CO2 + Phenylpyruvate  (cytosol_0)
   Genes: ACZ81_RS06320

13. chorismate pyruvate lyase amino accepting anthranilate forming, EC 4.1.3.27
   NH3 + Chorismate -> H2O + Pyruvate + H+ + Anthranilate  (cytosol_0)
   Genes: ACZ81_RS06915 or ACZ81_RS06910

14. Shikimate NADP plus 3 oxidoreductase, EC 1.1.1.25, 1.1.1.282
   NADP + Shikimate <-> NADPH + H+ + 3-Dehydroshikimate  (cytosol_0)
   Genes: ACZ81_RS00145

15. L arogenate hydro lyase decarboxylating L phenylalanine forming, EC 4.2.1.51, 4.2.1.91
   H+ + Pretyrosine -> H2O + CO2 + L-Phenylalanine  (cytosol_0)
   Genes: ACZ81_RS06320

16. Phosphoenolpyruvate D erythrose 4 phosphate C 1 carboxyvinyltransferase phosphate hydrolysing 2 carboxy 2 oxoethyl forming, EC 2.5.1.54, 4.1.2.15
   H2O + Phosphoenolpyruvate + D-Erythrose4-phosphate -> Phosphate + DAHP  (cytosol_0)
   Genes: ACZ81_RS06285 or ACZ81_RS06705

17. 2 Dehydro 3 deoxy D arabino heptonate 7 phosphate phosphate lyase cyclyzing, EC 4.2.3.4
   DAHP -> Phosphate + 5-Dehydroquinate  (cytosol_0)
   Genes: ACZ81_RS01955

18. 3-Dehydroquinate hydro-lyase, EC 4.2.1.10
   5-Dehydroquinate -> H2O + 3-Dehydroshikimate  (cytosol_0)
   Genes: ACZ81_RS19110

Subsystem: Phenylalanine, tyrosine and tryptophan biosynthesis